AGORA2 Campylobacter coli 7 1: Heme synthesis
Organism: Campylobacter coli 7 1
8 reactions and 9 genes.

1. Ferrochelatase, Cytosol
   Fe2+ + Protoporphyrin -> 2 proton + Protoheme  (cytosol)
   Genes: CCO4_RS05540
   MetaNetX MNXR70157

2. glutamate-1-semialdehyde aminotransferase, EC 5.4.3.8
   L-Glutamate 1-semialdehyde <-> 5-Amino-4-oxopentanoate  (cytosol)
   Genes: CCO4_RS00910
   MetaNetX MNXR2422

3. Porphobilinogen Synthase, EC 4.2.1.24
   2 5-Amino-4-oxopentanoate -> 2 Water + proton + Porphobilinogen  (cytosol)
   Rhea 24067; KEGG R00036; MetaNetX MNXR103095

4. Hydroxymethylbilane Synthase, EC 2.5.1.61, 4.3.1.8
   Water + 4 Porphobilinogen -> Hydroxymethylbilane + 4 Ammonium  (cytosol)
   Genes: CCO4_RS05340
   Rhea 13188; KEGG R00084; MetaNetX MNXR100658

5. Uroporphyrinogen-Iii Synthase, EC 4.2.1.75
   Hydroxymethylbilane -> Water + Uroporphyrinogen III  (cytosol)
   Genes: CCO4_RS03250 or (CCO4_RS05920 or WP_002813293.1 or WP_002782048.1)
   KEGG R03165; MetaNetX MNXR105139

6. Uroporphyrinogen Decarboxylase (Uroporphyrinogen Iii), EC 4.1.1.37
   4 proton + Uroporphyrinogen III -> 4 Carbon dioxide + Coproporphyrinogen III  (cytosol)
   Genes: CCO4_RS04490
   KEGG R03197; MetaNetX MNXR105140

7. Coproporphyrinogen Oxidase (O2 Required), EC 1.3.3.3
   Coproporphyrinogen III + 2 proton + O2 -> 2 Carbon dioxide + 2 Water + Protoporphyrinogen IX  (cytosol)
   Genes: CCO4_RS04680
   Rhea 18260; KEGG R03220; MetaNetX MNXR96880

8. uroporphyrinogen decarboxylase (uroporphyrinogen I), EC 4.1.1.37
   UroporphyrinogenI + 4 proton -> 4 Carbon dioxide + Coproporphyrinogen I  (cytosol)
   Genes: CCO4_RS04490
   MetaNetX MNXR5289

Genes: CCO4_RS04680, CCO4_RS05540, CCO4_RS00910, CCO4_RS05340, CCO4_RS03250, CCO4_RS05920, WP_002813293.1, WP_002782048.1, CCO4_RS04490